A KEGG organism pathway
Organism: Listeria monocytogenes 08-5578 (serotype 1/2a) (Prokaryotes > Bacteria > Bacilli > Listeria)
Genes are placed on KEGG's reference pathway by orthology. The organism may not use every step.

[Reactions]
- Phosphatidate => CDP-diacylglycerol. CTP + Phosphatidate <=> Diphosphate + CDP-diacylglycerol (R01799, EC 2.7.7.41). Catalysed by phosphatidate cytidylyltransferase: cdsA (LM5578_1455).
- 1,2-Diacyl-sn-glycerol => Phosphatidate. ATP + 1,2-Diacyl-sn-glycerol <=> ADP + Phosphatidate (R02240, EC 2.7.1.107). Catalysed by diacylglycerol kinase (ATP): LM5578_1953.
- Phosphatidylcholine => Choline phosphate + 1,2-Diacyl-sn-glycerol. Phosphatidylcholine + H2O <=> 1,2-Diacyl-sn-glycerol + Choline phosphate (R01312, EC 3.1.4.3). Catalysed by phospholipase C: plcB (LM5578_2813).
- sn-Glycero-3-phosphocholine => sn-Glycerol 3-phosphate + Choline. sn-Glycero-3-phosphocholine + H2O <=> Choline + sn-Glycerol 3-phosphate (R01030, EC 3.1.4.46). Catalysed by glycerophosphoryl diester phosphodiesterase: LM5578_0644, LM5578_1430.
- sn-Glycerol 3-phosphate <=> Glycerone phosphate. sn-Glycerol 3-phosphate + NAD+ <=> Glycerone phosphate + NADH + H+ (R00842, EC 1.1.1.94). Catalysed by glycerol-3-phosphate dehydrogenase (NAD(P)+): gpsA (LM5578_2137).
- 1-Acyl-sn-glycerol 3-phosphate => Phosphatidate. Phosphatidate + CoA <=> 1-Acyl-sn-glycerol 3-phosphate + Acyl-CoA (R02241, EC 2.3.1.51). Catalysed by 1-acyl-sn-glycerol-3-phosphate acyltransferase: LM5578_1794.
- sn-Glycerol 1-phosphate => Heptaprenylglyceryl phosphate. sn-Glycerol 1-phosphate + all-trans-Heptaprenyl diphosphate <=> Heptaprenylglyceryl phosphate + Diphosphate (R12699, EC 2.5.1.-). Catalysed by heptaprenylglyceryl phosphate synthase: LM5578_1960.
- Heptaprenylglycerol => Diacetylheptaprenylglycerol. Heptaprenylglycerol + 2 Acetyl-CoA <=> Diacetylheptaprenylglycerol + 2 CoA (R12701, EC 2.3.1.-). Catalysed by heptaprenylglycerol acetyltransferase: LM5578_2675.
- sn-Glycerol 3-phosphate <=> Glycerone phosphate. sn-Glycerol 3-phosphate + NADP+ <=> Glycerone phosphate + NADPH + H+ (R00844, EC 1.1.1.94). Catalysed by glycerol-3-phosphate dehydrogenase (NAD(P)+): gpsA.
- sn-Glycerol 3-phosphate <=> Glycerone phosphate. sn-Glycerol 3-phosphate + FAD <=> Glycerone phosphate + FADH2 (R00848, EC 1.1.5.3). Catalysed by glycerol-3-phosphate dehydrogenase: glpD (LM5578_1431).
- sn-Glycerol 3-phosphate => CDP-glycerol. CTP + sn-Glycerol 3-phosphate <=> Diphosphate + CDP-glycerol (R00856, EC 2.7.7.39). Catalysed by glycerol-3-phosphate cytidylyltransferase: tagD (LM5578_1172).
- sn-Glycerol 3-phosphate => 1-Acyl-sn-glycerol 3-phosphate. Acyl phosphate + sn-Glycerol 3-phosphate <=> 1-Acyl-sn-glycerol 3-phosphate + Orthophosphate (R12241, EC 2.3.1.275). Catalysed by acyl phosphate:glycerol-3-phosphate acyltransferase: LM5578_1422.
- Phosphatidylethanolamine => Ethanolamine phosphate + 1,2-Diacyl-sn-glycerol. Phosphatidylethanolamine + H2O <=> 1,2-Diacyl-sn-glycerol + Ethanolamine phosphate (R02052, EC 3.1.4.3). Catalysed by phospholipase C: plcB.
- Ethanolamine <=> Acetaldehyde. Ethanolamine <=> Acetaldehyde + Ammonia (R00749, EC 4.3.1.7). Catalysed by ethanolamine ammonia-lyase large subunit: eutB (LM5578_1248); ethanolamine ammonia-lyase small subunit: eutC (LM5578_1249); ethanolamine utilization protein EutA: eutA (LM5578_1247).
- sn-Glycero-3-phosphoethanolamine => Ethanolamine + sn-Glycerol 3-phosphate. sn-Glycero-3-phosphoethanolamine + H2O <=> Ethanolamine + sn-Glycerol 3-phosphate (R01470, EC 3.1.4.46). Catalysed by glycerophosphoryl diester phosphodiesterase: LM5578_0644, LM5578_1430.
- CDP-diacylglycerol => Phosphatidylglycerophosphate. CDP-diacylglycerol + sn-Glycerol 3-phosphate <=> CMP + Phosphatidylglycerophosphate (R01801, EC 2.7.8.5). Catalysed by CDP-diacylglycerol---glycerol-3-phosphate 3-phosphatidyltransferase: LM5578_1537.
- Phosphatidylglycerophosphate => Phosphatidylglycerol. Phosphatidylglycerophosphate + H2O <=> Phosphatidylglycerol + Orthophosphate (R02029, EC 3.1.3.27). Catalysed by phosphatidylglycerophosphatase: LM5578_1634.
- Phosphatidylglycerol => 1,2-Diacyl-sn-glycerol + 1,2-Diacyl-sn-glycerol. Phosphatidylglycerol + H2O <=> 1,2-Diacyl-sn-glycerol + sn-Glycerol 3-phosphate (R02027, EC 3.1.4.3). Catalysed by phospholipase C: plcB.
- Phosphatidylglycerol => Cardiolipin. 2 Phosphatidylglycerol <=> Cardiolipin + Glycerol (R07390, EC 2.7.8.-). Catalysed by cardiolipin synthase A/B: LM5578_2698, LM5578_3015.

This pathway is Glycerophospholipid metabolism - Listeria monocytogenes 08-5578 (serotype 1/2a).
KEGG pathway lmn00564
Class: Metabolism > Lipid metabolism
